Skeletal Muscle ['T1(81436)'] (ACabbia/tissueModels-distance): Transport, Golgi Apparatus
Organism: an organism or community that the file does not name
26 reactions and 8 genes.
The model file names no subsystems; reactions are grouped by the subsystem or pathway that their identifiers have in BiGG, VMH, KEGG or MetaCyc, so a group may be only a fragment of its pathway.

- N-acylsphingosine [cytoplasm] <=> N-acylsphingosine [Golgi apparatus]. ceramide transport protein, encoded by HGNC:2205.
- D-glucosyl-N-acylsphingosine [cytoplasm] <=> D-glucosyl-N-acylsphingosine [Golgi apparatus]. ceramide transport protein, encoded by HGNC:2205.
- CMP(2-) [Golgi apparatus] + CMP-N-acetyl-beta-neuraminate(2-) [cytoplasm] <=> CMP(2-) [cytoplasm] + CMP-N-acetyl-beta-neuraminate(2-) [Golgi apparatus]. CMP-Sia Golgi transport via CMP antiport, encoded by HGNC:11021.
- F1alpha [Golgi apparatus] <=> F1alpha [lysosome]. F1alpha transport (from golgi to lysosome), no gene assigned.
- Lea glycolipid [Golgi apparatus] <=> Lea glycolipid [cytoplasm]. blood group intracellular transport, no gene assigned.
- alpha-Neu5Ac-(2->3)-beta-D-Gal (1->4)-[alpha-L-Fuc-(1->3)]-beta-D-GlcNAc-(1->3)-beta-D-Gal-(1->4)-beta-D-Glc-(1<->1')-Cer [Golgi apparatus] <=> alpha-Neu5Ac-(2->3)-beta-D-Gal (1->4)-[alpha-L-Fuc-(1->3)]-beta-D-GlcNAc-(1->3)-beta-D-Gal-(1->4)-beta-D-Glc-(1<->1')-Cer [cytoplasm]. blood group intracellular transport, no gene assigned.
- alpha-L-Fuc-(1->2)-beta-D-Gal-(1->4)-[alpha-L-Fuc-(1->3)]-beta-D-GlcNAc-(1->3)-beta-D-Gal-(1->4)-beta-D-Glc-(1->1')-Cer [Golgi apparatus] <=> alpha-L-Fuc-(1->2)-beta-D-Gal-(1->4)-[alpha-L-Fuc-(1->3)]-beta-D-GlcNAc-(1->3)-beta-D-Gal-(1->4)-beta-D-Glc-(1->1')-Cer [cytoplasm]. blood group intracellular transport, no gene assigned.
- Leb glycolipid [Golgi apparatus] <=> Leb glycolipid [cytoplasm]. blood group intracellular transport, no gene assigned.
- Lacto-N-fucopentaosyl III ceramide [Golgi apparatus] <=> Lacto-N-fucopentaosyl III ceramide [cytoplasm]. blood group intracellular transport, no gene assigned.
- beta-D-galactosyl-(1->4)-beta-D-glucosyl-(1<->1)-N-acylsphingosine [cytoplasm] <=> beta-D-galactosyl-(1->4)-beta-D-glucosyl-(1<->1)-N-acylsphingosine [Golgi apparatus]. galgluside hs intracellular transport, no gene assigned.
- GDP(3-) [cytoplasm] <=> GDP(3-) [Golgi apparatus]. GDP intracellular transport, no gene assigned.
- alpha-Neu5Ac-(2->8)-alpha-Neu5Ac-(2->3)-beta-Gal-(1->3)-beta-GalNAc-(1->4)-[alpha-Neu5Ac-(2->3)]-beta-Gal-(1->4)-beta-Glc-(1<->1')-Cer [cytoplasm] <=> alpha-Neu5Ac-(2->8)-alpha-Neu5Ac-(2->3)-beta-Gal-(1->3)-beta-GalNAc-(1->4)-[alpha-Neu5Ac-(2->3)]-beta-Gal-(1->4)-beta-Glc-(1<->1')-Cer [Golgi apparatus]. gt1a hs intracellular transport, no gene assigned.
- H2O [cytoplasm] <=> H2O [Golgi apparatus]. H2O transport, Golgi apparatus, no gene assigned.
- H+ [Golgi apparatus] <=> H+ [cytoplasm]. proton diffusion (Golgi), no gene assigned.
- H+ [Golgi apparatus] + potassium(1+) [cytoplasm] <=> H+ [cytoplasm] + potassium(1+) [Golgi apparatus]. potassium transport  via proton antiport, encoded by HGNC:17123 or HGNC:20728.
- D-mannose [Golgi apparatus] => D-mannose [cytoplasm]. mannose efflux from Golgi apparatus, no gene assigned.
- H+ [Golgi apparatus] + sodium(1+) [cytoplasm] <=> H+ [cytoplasm] + sodium(1+) [Golgi apparatus]. sodium proton antiporter (H:NA is 1:1), encoded by HGNC:17123 or HGNC:20728.
- 3'-phosphonato-5'-adenylyl sulfate(4-) [cytoplasm] <=> 3'-phosphonato-5'-adenylyl sulfate(4-) [Golgi apparatus]. 3-Phosphoadenylyl sufate Golgi transport, encoded by HGNC:16872.
- adenosine 3',5'-bismonophosphate(4-) [Golgi apparatus] => adenosine 3',5'-bismonophosphate(4-) [cytoplasm]. adenosine 3,5-bisphosphate Golgi transport, no gene assigned.
- phosphate [Golgi apparatus] => phosphate [cytoplasm]. phosphate transport, Golgi apparatus, no gene assigned.
- protein-linked serine or threonine residue (O-glycosylation site) [Golgi apparatus] <=> protein-linked serine or threonine residue (O-glycosylation site) [lysosome]. Ser/Thr transport (from golgi to lysosome), no gene assigned.
- UDP-D-galactose(2-) [cytoplasm] + UMP(2-) [Golgi apparatus] <=> UDP-D-galactose(2-) [Golgi apparatus] + UMP(2-) [cytoplasm]. UDP-Gal Golgi transport via CMP antiport, encoded by HGNC:11022.
- UDP-N-acetyl-D-galactosamine(2-) [cytoplasm] + UMP(2-) [Golgi apparatus] <=> UDP-N-acetyl-D-galactosamine(2-) [Golgi apparatus] + UMP(2-) [cytoplasm]. UDP-GalNAc Golgi transport via CMP antiport, encoded by HGNC:11022.
- UDP-N-acetyl-alpha-D-glucosamine(2-) [cytoplasm] + UMP(2-) [Golgi apparatus] <=> UDP-N-acetyl-alpha-D-glucosamine(2-) [Golgi apparatus] + UMP(2-) [cytoplasm]. UDP-GlcNAc Golgi transport via CMP antiport, encoded by HGNC:20799.
- GDP-L-fucose(2-) [cytoplasm] + GMP(2-) [Golgi apparatus] <=> GDP-L-fucose(2-) [Golgi apparatus] + GMP(2-) [cytoplasm]. GDPFuc Golgi transport via CMP antiport, encoded by HGNC:20197.
- GMP(2-) [cytoplasm] <=> GMP(2-) [Golgi apparatus]. GMP transport (Golgi), no gene assigned.

Genes: HGNC:2205, HGNC:11021, HGNC:20197, HGNC:17123, HGNC:20728, HGNC:16872, HGNC:11022, HGNC:20799